glucose and glucose-1-phosphate degradation in an organism or community that the file does not name
Subsystem of output_orthofinder_from_ec042 (PaulineGHG/aucomana), a genome-scale metabolic model of an organism or community that the file does not name. It holds 4 reactions and 4 genes.

1. glucose-1-phosphatase
   H2O + α-D-glucopyranose 1-phosphate -> phosphate + D-glucopyranose  (cytosol)
   Genes: UTI89_C1065

2. Glucokinase
   D-glucopyranose + ATP -> D-glucopyranose 6-phosphate + ADP + H+  (cytosol)
   Genes: UTI89_C2720

3. phosphoglucomutase
   α-D-glucopyranose 1-phosphate <-> D-glucopyranose 6-phosphate  (cytosol)
   Genes: UTI89_C0693

4. quinoprotein glucose dehydrogenase
   a ubiquinone [cytosol] + D-glucopyranose [extracellular] -> an ubiquinol [cytosol] + D-glucono-1,5-lactone [extracellular]
   Genes: UTI89_C0137

Genes: UTI89_C2720, UTI89_C1065, UTI89_C0693, UTI89_C0137